Cysteine Metabolism in Vibrio cholerae O1 biovar El Tor str. N16961
Subsystem of iAM_Vc960 (alyamahmoud/coinfection_modeling), a genome-scale metabolic model of Vibrio cholerae O1 biovar El Tor str. N16961. It holds 13 reactions and 24 genes.
The model file names no subsystems; reactions are grouped by the subsystem or pathway that their identifiers have in BiGG, VMH, KEGG or MetaCyc, so a group may be only a fragment of its pathway.

- Cys-Gly + H2O => L-Cysteine + Glycine in the cytosol. alanyl aminopeptidase (cys-gly) (EC 3.4.11.1, 3.4.11.2, 3.4.11.23), encoded by VC2279 or VC1494 or VC2500 or VC0755.
- L-Cysteine + H2O => Hydrogen sulfide + Ammonium + Pyruvate in the cytosol. Cysteine Desulfhydrase (EC 4.4.1.1, 4.4.1.28, 4.4.1.8), encoded by VCA0161 or VC1671.
- O-Acetyl-L-serine + Hydrogen sulfide => Acetate + L-Cysteine + H+ in the cytosol. cysteine synthase (EC 2.5.1.47, 2.5.1.65), encoded by VC0968 or VC0537 or VC1061.
- 3-Sulfino-L-alanine + 2 H+ => L-Alanine + sulfur dioxide in the cytosol. L-cysteine sulfinic acid desulfurase (EC 4.1.1.12, 4.4.1.1), encoded by VC2309.
- Hydrogen cyanide + Mercaptopyruvate => H+ + Pyruvate + Thiocyanate in the cytosol. 3-mercaptopyruvate sulfurtransferase (EC 2.8.1.2), encoded by VCA0620.
- ATP + GTP + H2O + Sulfate => Adenosine 5'-phosphosulfate + GDP + Phosphate + Diphosphate in the cytosol. Sulfate adenyltransferase (EC 2.7.7.4), encoded by VC2559 and VC2560.
- Adenosine 5'-phosphosulfate + ATP => ADP + H+ + 3'-Phosphoadenylyl sulfate in the cytosol. adenylyl-sulfate kinase (EC 2.7.1.25), encoded by VC2558.
- 3'-Phosphoadenylyl sulfate + Reduced thioredoxin => 2 H+ + Adenosine 3',5'-bisphosphate + Sulfite + Oxidized thioredoxin in the cytosol. phosphoadenylyl-sulfate reductase (thioredoxin) (EC 1.8.4.8), encoded by (VC0386 and VCA0752) or (VC0386 and VC0306).
- H2O + Adenosine 3',5'-bisphosphate => AMP + Phosphate in the cytosol. 3',5'-bisphosphate nucleotidase (EC 3.1.3.7, 3.1.3.97), encoded by VC2722.
- glutaredoxin (reduced) + 3'-Phosphoadenylyl sulfate => glutaredoxin (oxidized) + 2 H+ + Adenosine 3',5'-bisphosphate + Sulfite in the cytosol. phosphoadenylyl-sulfate reductase (glutaredoxin) (EC 1.8.4.8), encoded by (VC0386 and VC1146) or (VC0386 and VCA0992) or (VC0386 and VC2044).
- Acetyl-CoA + L-Serine <=> O-Acetyl-L-serine + CoA in the cytosol. serine O-acetyltransferase (EC 2.3.1.30), encoded by VC2649 or VC0919 or VC0923.
- O-Acetyl-L-serine + Thiosulfate => S-Sulfo-L-cysteine + Acetate in the cytosol. O-acetyl-L-serine sulfhydrylase (EC 2.5.1.47), encoded by VC0537.
- S-Sulfo-L-cysteine + 2 Reduced glutathione => L-Cysteine + Oxidized glutathione + H+ + Sulfite in the cytosol. S-sulfo-L-cysteine sulfite lyase, no gene assigned.